One subsystem of SRR9205696.asm1 (Gibbons-Lab/2021_microbiome_course_data), a genome-scale metabolic model of an organism or community that the file does not name: 12 reactions and 12 genes.
The model file names no subsystems; reactions are grouped by the subsystem or pathway that their identifiers have in BiGG, VMH, KEGG or MetaCyc, so a group may be only a fragment of its pathway.

- Citrate <=> Isocitrate in the cytosol. Aconitate hydratase (EC 4.2.1.3), encoded by k141_55_36 or (k141_55_36 and k141_55_37).
- Cis-Aconitate + H2O <=> Isocitrate in the cytosol. Aconitase (half-reaction B, Isocitrate hydro-lyase) (EC 4.2.1.3), encoded by k141_55_36.
- Isocitrate + NADP+ <=> 2-Oxoglutarate + CO2 + NADPH in the cytosol. Isocitrate dehydrogenase (NADP) (EC 1.1.1.42), encoded by k141_55_34.
- 2-Oxoglutarate + CoA + NAD+ => CO2 + NADH + Succinyl-CoA in the cytosol. 2-Oxogluterate dehydrogenase (EC 1.2.1.52, 1.2.4.2, 1.8.1.4, 2.3.1.61), encoded by k141_25_1 or k141_58_171 or (k141_25_1 and k141_58_171).
- 2-Oxoglutarate + CoA + 2 Oxidized ferredoxin => CO2 + 2 Reduced ferredoxin + H+ + Succinyl-CoA in the cytosol. MNXR84838, encoded by k141_63_7 and k141_63_8.
- Citrate <=> Cis-Aconitate + H2O in the cytosol. Aconitase (half-reaction A, Citrate hydro-lyase) (EC 4.2.1.3), encoded by k141_55_36.
- FADH2 + Fumarate => FAD + Succinate in the cytosol. FRD (EC 1.3.5.1), encoded by k141_14_375.
- Fumarate + Menaquinol 8 => Menaquinone 8 + Succinate in the cytosol. Fumarate reductase, encoded by k141_14_375 or k141_35_105 or (k141_14_375 and k141_35_105).
- 2-Demethylmenaquinol 8 + Fumarate => 2-Demethylmenaquinone 8 + Succinate in the cytosol. Fumarate reductase (EC 1.3.99.1), encoded by k141_14_375 or k141_35_105 or (k141_14_375 and k141_35_105).
- Fumarate + H2O <=> L-Malate in the cytosol. Fumarase (EC 4.2.1.2), encoded by k141_14_294 or k141_58_175.
- L-Malate + NAD+ <=> H+ + NADH + Oxaloacetate in the cytosol. Malate dehydrogenase (EC 1.1.1.299, 1.1.1.37), encoded by k141_14_402.
- FADH2 + Fumarate => FAD + Succinate in the cytosol. Succinate dehydrogenase (EC 1.3.5.1), encoded by k141_14_375 or k141_35_105.

Subsystem: Citric Acid Cycle